PlantCoreMetabolism v1.3.0 (cropsinsilico/tissue-specific-FBA-models): fattyacidbiosynthesis
Organism: an organism or community that the file does not name
60 reactions and 51 genes.

1. RXN-9514:3-oxoacyl-[acyl-carrier protein] reductase, EC 1.1.1.100
   H+ + NADPH + Acetoacetyl_ACPs -> Beta 3 hydroxybutyryl ACPs + NADP  (plastid)

2. 4.2.1.58-RXN:Crotonoyl-[acyl-carrier protein] hydratase
   Beta 3 hydroxybutyryl ACPs <-> Crotonyl_ACPs + H2O  (plastid)
   Genes: Glyma.15G052500 or Glyma.08G073900 or Glyma.08G179900 or Glyma.05G118800 or Glyma.05G118900

3. RXN-9657:Enoyl-[acyl-carrier protein] reductase (NADH), EC 1.3.1.9
   H+ + NADH + Crotonyl_ACPs -> Butanoyl_ACPs + NAD  (plastid)
   Genes: Glyma.08G345900 or Glyma.11G101400 or Glyma.18G156100 or Glyma.12G027300

4. RXN-9516:3-oxoacyl-[acyl-carrier protein] synthase, EC 2.3.1.41
   MALONYL_ACP + H+ + Butanoyl_ACPs -> ACP + 3 oxo hexanoyl ACPs + CARBON-DIOXIDE  (plastid)
   Genes: Glyma.18G270400 or Glyma.08G084300 or Glyma.05G129600

5. RXN-9518:3-oxoacyl-[acyl-carrier protein] reductase, EC 1.1.1.100
   H+ + 3 oxo hexanoyl ACPs + NADPH -> R 3 hydroxyhexanoyl ACPs + NADP  (plastid)

6. RXN-9520:3-hydroxydecanoyl-[acyl-carrier protein] dehydratase, EC 4.2.1.59
   R 3 hydroxyhexanoyl ACPs -> H2O + Hex 2 enoyl ACPs  (plastid)

7. RXN-9658:Enoyl-[acyl-carrier protein] reductase (NADPH, B-specific), EC 1.3.1.9
   NADH + H+ + Hex 2 enoyl ACPs -> Hexanoyl_ACPs + NAD  (plastid)
   Genes: Glyma.11G101400 or Glyma.18G156100 or Glyma.12G027300 or Glyma.08G345900

8. RXN-9523:3-oxoacyl-[acyl-carrier protein] synthase, EC 2.3.1.41
   MALONYL_ACP + H+ + Hexanoyl_ACPs -> 3 Oxo octanoyl ACPs + CARBON-DIOXIDE + ACP  (plastid)
   Genes: Glyma.08G084300 or Glyma.05G129600 or Glyma.18G270400

9. RXN-9524:3-oxoacyl-[acyl-carrier protein] reductase, EC 1.1.1.100
   3 Oxo octanoyl ACPs + H+ + NADPH -> NADP + 3 Hydroxy octanoyl ACPs  (plastid)

10. 4.2.1.59-RXN:3-hydroxyoctanoyl-[acyl-carrier protein] dehydratase
   3 Hydroxy octanoyl ACPs -> 2 Octenoyl ACPs + H2O  (plastid)

11. RXN-9659:Enoyl-[acyl-carrier protein] reductase (NADPH, B-specific), EC 1.3.1.9
   H+ + 2 Octenoyl ACPs + NADH -> Octanoyl_ACPs + NAD  (plastid)
   Genes: Glyma.08G345900 or Glyma.11G101400 or Glyma.18G156100 or Glyma.12G027300

12. RXN-9527:3-oxoacyl-[acyl-carrier protein] synthase, EC 2.3.1.41
   MALONYL_ACP + H+ + Octanoyl_ACPs -> CARBON-DIOXIDE + ACP + 3 oxo decanoyl ACPs  (plastid)
   Genes: Glyma.08G084300 or Glyma.05G129600 or Glyma.18G270400

13. RXN-9528:3-oxoacyl-[acyl-carrier protein] reductase, EC 1.1.1.100
   H+ + 3 oxo decanoyl ACPs + NADPH -> NADP + Beta hydroxydecanoyl ACPs  (plastid)

14. RXN-9655:NIL, EC 4.2.1.59
   Beta hydroxydecanoyl ACPs -> Trans D2 decenoyl ACPs + H2O  (plastid)

15. RXN-9660:Enoyl-[acyl-carrier protein] reductase (NADPH, B-specific), EC 1.3.1.9
   Trans D2 decenoyl ACPs + H+ + NADH -> NAD + Decanoyl_ACPs  (plastid)
   Genes: Glyma.18G156100 or Glyma.08G345900 or Glyma.12G027300 or Glyma.11G101400

16. RXN-9531:3-oxoacyl-[acyl-carrier protein] synthase, EC 2.3.1.41
   MALONYL_ACP + H+ + Decanoyl_ACPs -> CARBON-DIOXIDE + 3 oxo dodecanoyl ACPs + ACP  (plastid)
   Genes: Glyma.18G270400 or Glyma.05G129600 or Glyma.08G084300

17. RXN-9532:3-oxoacyl-[acyl-carrier protein] reductase, EC 1.1.1.100
   H+ + 3 oxo dodecanoyl ACPs + NADPH -> R 3 hydroxydodecanoyl ACPs + NADP  (plastid)

18. RXN-9533:3-hydroxyoctanoyl-[acyl-carrier protein] dehydratase, EC 4.2.1.59
   R 3 hydroxydodecanoyl ACPs -> H2O + Dodec 2 enoyl ACPs  (plastid)

19. RXN-9661:Enoyl-[acyl-carrier protein] reductase (NADPH, B-specific), EC 1.3.1.9
   H+ + NADH + Dodec 2 enoyl ACPs -> Dodecanoyl_ACPs + NAD  (plastid)
   Genes: Glyma.11G101400 or Glyma.18G156100 or Glyma.08G345900 or Glyma.12G027300

20. RXN-9535:3-oxoacyl-[acyl-carrier protein] synthase, EC 2.3.1.41
   Dodecanoyl_ACPs + H+ + MALONYL_ACP -> ACP + 3 oxo myristoyl ACPs + CARBON-DIOXIDE  (plastid)
   Genes: Glyma.18G270400 or Glyma.08G084300 or Glyma.05G129600

21. RXN-9536:3-oxoacyl-[acyl-carrier protein] reductase, EC 1.1.1.100
   3 oxo myristoyl ACPs + H+ + NADPH -> R 3 hydroxymyristoyl ACPs + NADP  (plastid)

22. RXN-9537:3-hydroxyoctanoyl-[acyl-carrier protein] dehydratase, EC 4.2.1.59
   R 3 hydroxymyristoyl ACPs -> Tetradec 2 enoyl ACPs + H2O  (plastid)

23. RXN-9662:Enoyl-[acyl-carrier protein] reductase (NADPH, B-specific), EC 1.3.1.9
   H+ + Tetradec 2 enoyl ACPs + NADH -> Myristoyl_ACPs + NAD  (plastid)
   Genes: Glyma.12G027300 or Glyma.08G345900 or Glyma.11G101400 or Glyma.18G156100

24. RXN-9539:3-oxoacyl-[acyl-carrier protein] synthase, EC 2.3.1.41
   MALONYL_ACP + H+ + Myristoyl_ACPs -> 3 oxo palmitoyl ACPs + ACP + CARBON-DIOXIDE  (plastid)
   Genes: Glyma.18G270400 or Glyma.08G084300 or Glyma.05G129600

25. RXN-9540:3-oxoacyl-[acyl-carrier protein] reductase, EC 1.1.1.100
   H+ + 3 oxo palmitoyl ACPs + NADPH -> R 3 Hydroxypalmitoyl ACPs + NADP  (plastid)

26. 4.2.1.61-RXN:a 3-hydroxypalmitoyl-[acyl-carrier protein] dehydratase
   R 3 Hydroxypalmitoyl ACPs -> H2O + 2 Hexadecenoyl ACPs  (plastid)

27. RXN-9663:Enoyl-[acyl-carrier protein] reductase (NADPH, B-specific), EC 1.3.1.9
   H+ + NADH + 2 Hexadecenoyl ACPs -> Palmitoyl_ACPs + NAD  (plastid)
   Genes: Glyma.18G156100 or Glyma.08G345900 or Glyma.11G101400 or Glyma.12G027300

28. RXN-9549:NIL, EC 3.1.2.14
   Palmitoyl_ACPs + H2O -> H+ + ACP + Palmitate  (plastid)
   Genes: Glyma.03G002300

29. RXN-9632:3-ketoacyl-[acp] synthase, EC 2.3.1.41
   Palmitoyl_ACPs + MALONYL-COA + H+ -> CARBON-DIOXIDE + 3-oxo-stearoyl-ACPs + CO-A  (plastid)

30. RXN-9633:3-oxoacyl-[acyl-carrier-protein] reductase, EC 1.1.1.100
   NADPH + H+ + 3-oxo-stearoyl-ACPs -> NADP + R-3-hydroxystearoyl-ACPs  (plastid)

31. RXN-9634:3-hydroxyacyl-[acyl-carrier-protein] dehydratase, EC 4.2.1.59
   R-3-hydroxystearoyl-ACPs -> Octadec-2-enoyl-ACPs + H2O  (plastid)

32. RXN-9635:Octadec-2-enoyl-ACP reductase [NADH], EC 1.3.1.9
   H+ + Octadec-2-enoyl-ACPs + NADH -> H2O + Stearoyl-ACPs + NAD  (plastid)
   Genes: Glyma.11G101400 or Glyma.18G156100 or Glyma.12G027300 or Glyma.08G345900

33. RXN-9548:stearoyl ACP hydrolase, EC 3.1.2.14
   H2O + Stearoyl-ACPs -> H+ + ACP + STEARIC-ACID  (plastid)

34. RXN-7903:stearoyl-ACP desaturase
   2 Reduced_ferredoxins + Stearoyl-ACPs -> 2 Oxidized_ferredoxins + Oleoyl-ACPs  (plastid)
   Genes: Glyma.14G121400 or Glyma.13G038600 or Glyma.13G038700 or Glyma.07G207200 or Glyma.02G138100

35. 3.1.2.14-RXN:Oleoyl-ACP hydrolase
   H2O + Oleoyl-ACPs -> OLEATE-CPD + H+ + ACP  (plastid)
   Genes: Glyma.05G012300 or Glyma.06G168000 or Glyma.04G197400 or Glyma.20G122900 or Glyma.08G349200 or Glyma.04G197500 or Glyma.17G120400 or Glyma.06G168100 or Glyma.06G211300 or Glyma.18G167300 or Glyma.10G268200 or Glyma.04G151600

36. Oleoyl-ACP desaturase
   Oleoyl-ACPs + 2 Reduced_ferredoxins -> Octadecadienoyl-ACP + 2 Oxidized_ferredoxins  (plastid)

37. Octadecadienoyl-ACP hydrolase, EC 3.1.2.14
   H2O + Octadecadienoyl-ACP -> Octadecadienoate + H+ + ACP  (plastid)

38. Octadecadienoyl-ACP desaturase
   2 Reduced_ferredoxins + Octadecadienoyl-ACP -> Octadecatrienoyl-ACP + 2 Oxidized_ferredoxins  (plastid)

39. Octadecatrienoyl-ACP hydrolase, EC 3.1.2.14
   Octadecatrienoyl-ACP + H2O -> ACP + LINOLENIC_ACID + H+  (plastid)

40. RXN1G-368:3-ketoacyl-[acp] synthase, EC 2.3.1.41
   H+ + Stearoyl-ACPs + MALONYL-COA -> CARBON-DIOXIDE + CO-A + 3-oxo-arachidoyl-ACPs  (plastid)

41. RXN1G-349:3-oxoacyl-[acyl-carrier-protein] reductase, EC 1.1.1.100
   H+ + 3-oxo-arachidoyl-ACPs + NADPH -> R-3-hydroxyarachidoyl-ACPs + NADP  (plastid)

42. RXN1G-320:3-hydroxyacyl-[acyl-carrier-protein] dehydratase, EC 4.2.1.59
   R-3-hydroxyarachidoyl-ACPs -> trans-delta2-arachidoyl-ACPs + H2O  (plastid)

43. RXN1G-395:Trans-delta-2-arachidoyl ACP reductase [NADH], EC 1.3.1.9
   H+ + NADH + trans-delta2-arachidoyl-ACPs -> H2O + NAD + Arachidoyl-ACPs  (plastid)

44. RXN1G-445:3-ketoacyl-[acp] synthase, EC 2.3.1.41
   H+ + Arachidoyl-ACPs + MALONYL-COA -> CARBON-DIOXIDE + CO-A + 3-oxo-behenoyl-ACPs  (plastid)

45. RXN1G-469:3-oxoacyl-[acyl-carrier-protein] reductase, EC 1.1.1.100
   H+ + 3-oxo-behenoyl-ACPs + NADPH -> R-3-hydroxybehenoyl-ACPs + NADP  (plastid)

46. RXN1G-363:3-hydroxyacyl-[acyl-carrier-protein] dehydratase, EC 4.2.1.59
   R-3-hydroxybehenoyl-ACPs -> trans-delta2-behenoyl-ACPs + H2O  (plastid)

47. RXN1G-488:Trans-delta-2-behenoyl ACP reductase [NADH], EC 1.3.1.9
   trans-delta2-behenoyl-ACPs + H+ + NADH -> Behenoyl-ACPs + H2O + NAD  (plastid)

48. docosanoate biosynthesis, EC 3.1.2.14
   H2O + Behenoyl-ACPs -> H+ + ACP + DOCOSANOATE  (plastid)

49. arachidate biosynthesis, EC 3.1.2.14
   H2O + Arachidoyl-ACPs -> H+ + ACP + ARACHIDIC_ACID  (plastid)

50. Arachidoyl-ACP desaturase
   2 Reduced_ferredoxins + Arachidoyl-ACPs -> 2 Oxidized_ferredoxins + Eicosenoyl-ACP  (plastid)

51. gadoleic acid biosynthesis, EC 3.1.2.14
   Eicosenoyl-ACP + H2O -> CPD-16709 + H+ + ACP  (plastid)

52. palmitoyl-ACP desaturase
   2 Reduced_ferredoxins + Palmitoyl_ACPs -> Palmitoleoyl-ACP + 2 Oxidized_ferredoxins  (plastid)

53. hexadecenoate_biosynthesis_p, EC 3.1.2.14
   Palmitoleoyl-ACP + H2O -> H+ + CPD-9245 + ACP  (plastid)

54. palmitoleoyl-ACP desaturase
   Palmitoleoyl-ACP + 2 Reduced_ferredoxins -> 2 Oxidized_ferredoxins + hexadecadienoate ACP  (plastid)

55. hexadecadienoate biosynthesis, EC 3.1.2.14
   H2O + hexadecadienoate ACP -> H+ + CPD-17412 + ACP  (plastid)

56. hexadecadienoate ACP desaturase
   2 Reduced_ferredoxins + hexadecadienoate ACP -> hexadecatrienoate ACP + 2 Oxidized_ferredoxins  (plastid)

57. hexadecatrienoate biosynthesis, EC 3.1.2.14
   H2O + hexadecatrienoate ACP -> H+ + ACP + CPD-17291  (plastid)

58. GLUC1PURIDYLTRANS-RXN:UTP--glucose-1-phosphate uridylyltransferase, EC 2.7.7.9
   0.85 H+ + 0.18 UTP + 0.82 UTP + GLC-1-P <-> UDP_GLUCOSE + 0.55 PPi + 0.45 bPPI  (plastid)
   Genes: Glyma.12G133100 or Glyma.18G044400 or Glyma.18G025500 or Glyma.11G231700 or Glyma.04G245100 or Glyma.02G241100 or Glyma.19G104700 or Glyma.06G118100 or Glyma.04G245100 or Glyma.13G152500 or Glyma.09G113700 or Glyma.06G001900 or Glyma.U041600 or Glyma.10G114200 or Glyma.14G210700

59. RXN-1223:UDP-sulfoquinovose synthase, EC 3.13.1.1
   Sulfite + UDP_GLUCOSE + H+ -> UDP-SULFOQUINOVOSE + H2O  (plastid)
   Genes: Glyma.19G133100 or Glyma.03G131100

60. RXN-1224:UDP-sulfoquinovose synthase, EC 2.4.1.-
   UDP-SULFOQUINOVOSE + 1,2-Diacyl-sn-glycerol -> H+ + SULFOQUINOVOSYLDIACYLGLYCEROL + UDP  (plastid)
   Genes: Glyma.03G078300 or Glyma.18G197600 or Glyma.16G075500 or Glyma.07G146400 or Glyma.01G113000

Genes: Glyma.18G156100, Glyma.08G345900, Glyma.11G101400, Glyma.12G027300, Glyma.08G084300, Glyma.05G129600, Glyma.18G270400, Glyma.03G002300, Glyma.15G052500, Glyma.08G073900, Glyma.08G179900, Glyma.05G118800, Glyma.05G118900, Glyma.14G121400, Glyma.13G038600, Glyma.13G038700, Glyma.07G207200, Glyma.02G138100, Glyma.05G012300, Glyma.06G168000, Glyma.04G197400, Glyma.20G122900, Glyma.08G349200, Glyma.04G197500, Glyma.17G120400, Glyma.06G168100, Glyma.06G211300, Glyma.18G167300, Glyma.10G268200, Glyma.04G151600, Glyma.19G133100, Glyma.03G131100, Glyma.03G078300, Glyma.18G197600, Glyma.16G075500, Glyma.07G146400, Glyma.01G113000, Glyma.12G133100, Glyma.18G044400, Glyma.18G025500, Glyma.11G231700, Glyma.04G245100, Glyma.02G241100, Glyma.19G104700, Glyma.06G118100, Glyma.13G152500, Glyma.09G113700, Glyma.06G001900, Glyma.U041600, Glyma.10G114200, Glyma.14G210700